Cardiolipin Biosynthesis CL(12:0/16:0/16:1(9Z)/28:1(11Z)) (SMP0006413, PW007211)

Organism: Saccharomyces cerevisiae
Category: Metabolite Pathway / Metabolic

Summary
The biosynthesis of cardiolipin (CL) begins in the endoplasmic reticulum. Glycerone phosphate interacts with an NADPH resulting in the release of NADP and glycerol 3-phosphate. Glycerol 3-phosphate reacts with glycerol-3-phosphate O-acyltransferase resulting in the release of 1-acyl-sn-glycerol 3-phosphate (lysophosphatidic acid or LysoPA). The resulting compound reacts with an acyl-CoA via lysophosphatidate acyltransferase, resulting in the release of a phosphatidic acid (PA or 1,2-diacyl-sn-glycerol 3-phosphate). Phosphatidic acid is transported to the mitochondrial outer membrane. Once in, it gets transported into the mitochondrial inner membrane. The phosphatidic acid reacts with cytidine triphosphate through a phosphatidate cytidyltransferase resulting in the release of a CDP-diacylglycerol (CDP-DG). The resulting compound reacts with a glycerol 3-phosphate through a CDP-diacylglycerol-glycerol-3-phosphate 3-phosphatidyltransferase resulting in the release of cytidine monophosphate and phosphatidylglycerophosphate (PGP). PGP reacts with phosphatidylglycerophosphatase GEP4 resulting in the release of phosphatidylglycerol (PG). PG reacts with a CDP-DG through a cardiolipin synthase resulting in the release of CL and cytidine monophosphate. Cardiolipin remodelling begins with the removal of an acyl chain to form 1-monolysocardiolipin (1-MLCL) via the lipase Cld1p. This is followed by the enzyme Taz1p transferring an acyl chain from a phospholipid (e.g. phosphatidylcholine) to reform cardiolipin.

Reactions
1. Hydrogen Ion + Glycerone phosphate + NADPH => NADP + Glycerol 3-phosphate
2. (2E)-Hexadecenoyl-CoA + Glycerol 3-phosphate => Coenzyme A + 1-palmitoylglycerol 3-phosphate; catalysed by Glycerol-3-phosphate O-acyltransferase (GPT2, SCT1)
3. Palmityl-CoA + 1-palmitoylglycerol 3-phosphate => Coenzyme A + PA(12:0/16:0); catalysed by oleoyl-CoA: lysophosphatidate acyltransferase (LOA1, ALE1, TGL4, SLC1, TGL5)
4. Transport: PA(12:0/16:0) [Mitochondrial Outer Membrane] => PA(12:0/16:0) [Inner Membrane]; transporter: Ups1/Mdm35p heterodimer (UPS1, MDM35)
5. Transport: PA(12:0/16:0) [Endoplasmic Reticulum] => PA(12:0/16:0) [Mitochondrial Outer Membrane]; transporter: ERMES COMPLEX (MMM1, MDM12, MDM10, MDM34)
6. PA(12:0/16:0) + Cytidine triphosphate + Hydrogen Ion => CDP-DG(12:0/16:0) + Pyrophosphate; catalysed by Phosphatidate cytidylyltransferase (CDS1, TAM41); EC 2.7.7.41
7. CDP-DG(12:0/16:0) + Glycerol 3-phosphate => Cytidine monophosphate + PGP(16:0/16:0) + Hydrogen Ion; catalysed by CDP-diacylglycerol--glycerol-3-phosphate 3-phosphatidyltransferase (PGS1); EC 2.7.8.5
8. Water + PGP(16:0/16:0) => PG(16:0/16:0) + Phosphate; catalysed by Phosphatidylglycerophosphatase GEP4, mitochondrial (GEP4); EC 3.1.3.27
9. PG(16:0/16:0) + CDP-DG(16:1(9Z)/28:1(11Z)) => Cytidine monophosphate + Hydrogen Ion + CL(12:0/16:0/16:1(9Z)/28:1(11Z)); catalysed by Cardiolipin synthase (CMP-forming) (CRD1); EC 2.7.8.41
10. CL(12:0/16:0/16:1(9Z)/28:1(11Z)) => CL(12:0/16:0/16:1(9Z)/28:1(11Z)) (the change is not specified)
11. CL(12:0/16:0/16:1(9Z)/28:1(11Z)) => 1-MLCL(0:0/12:0/16:0/16:1(9Z)); catalysed by lipase Cldp1 (CENPK1137D_3078)
12. 1-MLCL(0:0/12:0/16:0/16:1(9Z)) => 2-MLCL(12:0/16:0/16:1(9Z)/0:0)
13. 2-MLCL(12:0/16:0/16:1(9Z)/0:0) => 2-MLCL(12:0/16:0/16:1(9Z)/0:0) (the change is not specified)
14. 2-MLCL(12:0/16:0/16:1(9Z)/0:0) => CL(12:0/16:0/16:1(9Z)/28:1(11Z)); catalysed by transacylase Taz1p (CENPK1137D_1833)

Proteins
Glycerol-3-phosphate O-acyltransferase 2 (GPT2, P36148); Glycerol-3-phosphate O-acyltransferase 1 (SCT1, P32784); acyl-CoA:lyso-phospholipid acyltransferase (ALE1, Q08548); Probable 1-acyl-sn-glycerol-3-phosphate acyltransferase (SLC1, P33333); Lipase 4 (TGL4, P36165); Lysophosphatidic acid:oleoyl-CoA acyltransferase 1 (LOA1, Q06508); Lipase 5 (TGL5, Q12043); CDP-diacylglycerol--glycerol-3-phosphate 3-phosphatidyltransferase (PGS1, P25578); Phosphatidate cytidylyltransferase, mitochondrial (TAM41, P53230); Phosphatidylglycerophosphatase GEP4, mitochondrial (GEP4, P38812); Protein UPS1, mitochondrial (UPS1, Q05776); Mitochondrial distribution and morphology protein 34 (MDM34, P53083); Phosphatidate cytidylyltransferase (CDS1, P38221); Mitochondrial distribution and morphology protein 35 (MDM35, O60200); Maintenance of mitochondrial morphology protein 1 (MMM1, P41800); Mitochondrial distribution and morphology protein 10 (MDM10, P18409); Mitochondrial distribution and morphology protein 12 (MDM12, Q92328); Cardiolipin synthase (CMP-forming) (CRD1, Q07560); lipase Cldp1 (CENPK1137D_3078, N1P9W4); transacylase Taz1p (CENPK1137D_1833, N1NWI7)

Metabolites
(2E)-Hexadecenoyl-CoA; 1-MLCL(0:0/12:0/16:0/16:1(9Z)); 1-palmitoylglycerol 3-phosphate; 2-MLCL(12:0/16:0/16:1(9Z)/0:0); CDP-DG(12:0/16:0); CDP-DG(16:1(9Z)/28:1(11Z)); CL(12:0/16:0/16:1(9Z)/28:1(11Z)); Coenzyme A; Cytidine monophosphate; Cytidine triphosphate; Glycerol 3-phosphate; Glycerone phosphate; Hydrogen Ion; NADP; NADPH; PA(12:0/16:0); PG(16:0/16:0); PGP(16:0/16:0); Palmityl-CoA; Phosphate; Pyrophosphate; Water

References
PMID 8196651, PMID 7961476, PMID 15210723, PMID 7476212, PMID 8789261, PMID 9169874, PMID 11544256, PMID 8196765, PMID 24374639, PMID 7608137, PMID 1332308, PMID 8972579, PMID 8203164